Path2Models BMID000000140889: D-Alanine metabolism
Organism: Bacillus tusciae (strain DSM 2912 / NBRC 15312 / T2)
2 reactions and 2 genes.
The model assigns no subsystems; reactions are grouped by the KEGG pathway of their KEGG reaction, so a group may be only a fragment of its pathway. Arrows are two-way because the pipeline did not curate directions.

1. D-alanine:D-alanine ligase (ADP-forming) (MNXR614_i), EC 6.3.2.4
   H(+) + D-alanyl-D-alanine + ADP + phosphate <-> 2 D-alanine zwitterion + ATP  (intracellular)
   Genes: Btus_1041

2. alanine racemase (MNXR626_i), EC 5.1.1.1
   D-alanine zwitterion <-> L-alanine zwitterion  (intracellular)
   Genes: Btus_3024